One subsystem of 2_gapfilling_blastp (AuReMe/MeneVal), a genome-scale metabolic model of an organism or community that the file does not name: 3 reactions and 2 genes.

reaction | equation | compartment | EC | gene rule | PMID
3-hydroxypropionate dehydrogenase (NADP+) | 3-oxopropanoate + NADPH + H+ → 3-hydroxypropanoate + NADP+ | cytosol | - | c1145 | -
cyanase | carbamate + 2 H+ → CO2 + ammonium | cytosol | - | - | -
pyrimidine oxygenase | uracil + dioxygen + FMNH2 + NADH → H+ + H2O + (Z)-3-ureidoacrylate + NAD+ + FMN | cytosol | - | c1149 | -

Genes: c1145, c1149

Subsystem: uracil degradation III